One subsystem of Gut microbiome atlas model msp_1356, a genome-scale metabolic model of Anaeromassilibacillus sp. An250 (metagenomic species pangenome msp_1356): 5 reactions.
The model file names no subsystems; reactions are grouped by the subsystem or pathway that their identifiers have in BiGG, VMH, KEGG or MetaCyc, so a group may be only a fragment of its pathway.

1. L-Leucine:2-oxoglutarate aminotransferase, EC 2.6.1.42, 2.6.1.6, 2.6.1.67
   2-Oxoglutarate + L-Leucine ⇌ L-Glutamate + 4MOP  (cytosol)

2. L-Valine:2-oxoglutarate aminotransferase, EC 2.6.1.42, 2.6.1.6
   2-Oxoglutarate + L-Valine ⇌ L-Glutamate + 3-Methyl-2-oxobutanoate  (cytosol)

3. L-Isoleucine:2-oxoglutarate aminotransferase, EC 2.6.1.42
   2-Oxoglutarate + L-Isoleucine ⇌ L-Glutamate + 3MOP  (cytosol)

4. Propanoyl-CoA:carbon-dioxide ligase (ADP-forming), EC 6.4.1.3
   ATP + Propionyl-CoA + H2CO3 → ADP + Phosphate + H+ + D-methylmalonyl-CoA  (cytosol)

5. (S)-Methylmalonate semialdehyde:NAD+ oxidoreductase, EC 1.2.1.3
   H2O + NAD + 3-Oxo-2-methylpropanoate → NADH + 2 H+ + Methylmalonate  (cytosol)

Subsystem: Valine, leucine and isoleucine degradation